Pathway: Inositol phosphate metabolism - Mesorhizobium sp. J8
KEGG pathway mesj00562
Organism: Mesorhizobium sp. J8 (Prokaryotes > Bacteria > Alphaproteobacteria > Mesorhizobium)
Genes are placed on KEGG's reference pathway by orthology. The organism may not use every step.
Class: Metabolism > Carbohydrate metabolism

Reactions
1D-myo-Inositol 3-phosphate => myo-Inositol. 1D-myo-Inositol 3-phosphate + H2O <=> myo-Inositol + Orthophosphate (R01187, EC 3.1.3.25). Catalysed by myo-inositol-1(or 4)-monophosphatase: MJ8_00750, MJ8_28220, MJ8_60030.
Inositol 1-phosphate => myo-Inositol. Inositol 1-phosphate + H2O <=> myo-Inositol + Orthophosphate (R01185, EC 3.1.3.25). Catalysed by myo-inositol-1(or 4)-monophosphatase: MJ8_00750, MJ8_28220, MJ8_60030.
myo-Inositol <=> 2,4,6/3,5-Pentahydroxycyclohexanone. myo-Inositol + NAD+ <=> 2,4,6/3,5-Pentahydroxycyclohexanone + NADH + H+ (R01183, EC 1.1.1.18). Catalysed by myo-inositol 2-dehydrogenase / D-chiro-inositol 1-dehydrogenase: MJ8_02600, MJ8_02860.
2,4,6/3,5-Pentahydroxycyclohexanone <=> 3D-3,5/4-Trihydroxycyclohexane-1,2-dione. 2,4,6/3,5-Pentahydroxycyclohexanone <=> 3D-3,5/4-Trihydroxycyclohexane-1,2-dione + H2O (R02782, EC 4.2.1.44). Catalysed by inosose dehydratase: MJ8_02800, MJ8_02910, MJ8_10520.
3D-3,5/4-Trihydroxycyclohexane-1,2-dione => 5-Deoxy-D-glucuronate. 3D-3,5/4-Trihydroxycyclohexane-1,2-dione + H2O <=> 5-Deoxy-D-glucuronate (R08603, EC 3.7.1.22). Catalysed by 3D-(3,5/4)-trihydroxycyclohexane-1,2-dione acylhydrolase (decyclizing): MJ8_02810.
5-Deoxy-D-glucuronate <=> 2-Deoxy-5-keto-D-gluconic acid (R08503, EC 5.3.1.30). Catalysed by 5-deoxy-glucuronate isomerase: MJ8_02780.
2-Deoxy-5-keto-D-gluconic acid => 2-Deoxy-5-keto-D-gluconic acid 6-phosphate. 2-Deoxy-5-keto-D-gluconic acid + ATP <=> 2-Deoxy-5-keto-D-gluconic acid 6-phosphate + ADP (R05661, EC 2.7.1.92). Catalysed by 5-dehydro-2-deoxygluconokinase: MJ8_02820.
3-Oxopropanoate => Acetyl-CoA. 3-Oxopropanoate + CoA + NAD+ <=> Acetyl-CoA + CO2 + NADH + H+ (R00705, EC 1.2.1.18, 1.2.1.27). Catalysed by malonate-semialdehyde dehydrogenase (acetylating) / methylmalonate-semialdehyde dehydrogenase: MJ8_60470.
3-Oxopropanoate => Acetyl-CoA. 3-Oxopropanoate + CoA + NADP+ <=> Acetyl-CoA + CO2 + NADPH + H+ (R00706, EC 1.2.1.18). Catalysed by malonate-semialdehyde dehydrogenase (acetylating) / methylmalonate-semialdehyde dehydrogenase: MJ8_60470.
Glycerone phosphate => D-Glyceraldehyde 3-phosphate. D-Glyceraldehyde 3-phosphate <=> Glycerone phosphate (R01015, EC 5.3.1.1). Catalysed by triosephosphate isomerase (TIM): MJ8_34460.
myo-Inositol 4-phosphate => myo-Inositol. myo-Inositol 4-phosphate + H2O <=> myo-Inositol + Orthophosphate (R01186, EC 3.1.3.25). Catalysed by myo-inositol-1(or 4)-monophosphatase: MJ8_00750, MJ8_28220, MJ8_60030.
D-Glucose 6-phosphate <=> 1D-myo-Inositol 3-phosphate (R07324, EC 5.5.1.4). Catalysed by myo-inositol-1-phosphate synthase: MJ8_16670.
1D-chiro-Inositol <=> 1-Keto-D-chiro-inositol. 1D-chiro-Inositol + NAD+ <=> 1-Keto-D-chiro-inositol + NADH + H+ (R09951, EC 1.1.1.369). Catalysed by myo-inositol 2-dehydrogenase / D-chiro-inositol 1-dehydrogenase: MJ8_02600, MJ8_02860.

Compounds on the reference map, across all species
Acetyl-CoA; D-Glucose 6-phosphate; Glycerone phosphate; D-Glyceraldehyde 3-phosphate; myo-Inositol; D-Glucuronate; 3-Oxopropanoate; D-Tagaturonate; 1,2-Diacyl-sn-glycerol; 2,4,6/3,5-Pentahydroxycyclohexanone; Inositol 1-phosphate; 1-Phosphatidyl-D-myo-inositol; Phytic acid; 1D-myo-Inositol 1,4-bisphosphate; 1D-myo-Inositol 1,3,4-trisphosphate; D-myo-Inositol 1,4,5-trisphosphate; 1D-myo-Inositol 1,3,4,5-tetrakisphosphate; 1-Phosphatidyl-1D-myo-inositol 4-phosphate; 1D-myo-Inositol 1,3,4,5,6-pentakisphosphate; myo-Inositol 4-phosphate; D-Bornesitol; L-Bornesitol; 1D-myo-Inositol 3-phosphate; D-myo-Inositol 1,3-bisphosphate; D-myo-Inositol 3,4-bisphosphate; 3D-3,5/4-Trihydroxycyclohexane-1,2-dione; 1D-myo-Inositol 1,3,4,6-tetrakisphosphate; 1D-myo-Inositol 3,4,5,6-tetrakisphosphate; 1-Phosphatidyl-1D-myo-inositol 3-phosphate; D-myo-Inositol 1,2,4,5,6-pentakisphosphate; Inositol 1,2,3,5,6-pentakisphosphate; 1-Phosphatidyl-D-myo-inositol 4,5-bisphosphate; Phosphatidylinositol-3,4,5-trisphosphate; scyllo-Inositol; 2-Deoxy-5-keto-D-gluconic acid; 2-Deoxy-5-keto-D-gluconic acid 6-phosphate; 1-Diphosinositol pentakisphosphate; 5-PP-InsP5; 1-Phosphatidyl-1D-myo-inositol 3,4-bisphosphate; 1D-myo-Inositol 1,4,5,6-tetrakisphosphate; 1-Phosphatidyl-1D-myo-inositol 3,5-bisphosphate; 1-Phosphatidyl-1D-myo-inositol 5-phosphate; 5-Deoxy-D-glucuronate; CDP-1L-myo-inositol; Bis(1L-myo-inositol)-3,1'-phosphate 1-phosphate; 1D-chiro-Inositol; 1-Keto-D-chiro-inositol; 1D-myo-Inositol 1,5-bis(diphosphate) 2,3,4,6-tetrakisphosphate; 3-Dehydro-scyllo-inosose; 5-Dehydro-L-gluconate

Related pathways
Glycolysis / Gluconeogenesis; Citrate cycle (TCA cycle); Pentose and glucuronate interconversions; Glycerophospholipid metabolism
